Cysteine and methionine metabolism in an organism or community that the file does not name
Subsystem of sbicolor_plastidial_model_duplicated (samseaver/omic_amn_mm), a genome-scale metabolic model of an organism or community that the file does not name. It holds 7 reactions and 5 genes.
The model file names no subsystems; reactions are grouped by the subsystem or pathway that their identifiers have in BiGG, VMH, KEGG or MetaCyc, so a group may be only a fragment of its pathway.

1. S-Methyl-5-thio-D-ribulose-1-phosphate hydro-lyase, EC 4.2.1.109
   methylthioribulose-1-phosphate → 2,3-diketo5-methylthio-1-phosphopentane + H2O  (d0)
   Genes: Sobic.005G110541 or Sobic.003G108800

2. Beta-cystathionase, EC 4.4.1.8
   (2R)-2-azaniumyl-4-{[(2R)-2-azaniumyl-2-carboxylatoethyl]sulfanyl}butanoate + H2O → NH3 + Pyruvate + Homocysteine  (d0)
   Genes: Sobic.010G059200

3. 5-Methyltetrahydrofolate:L-homocysteine S-methyltransferase, EC 2.1.1.13
   Homocysteine + 5-Methyltetrahydrofolate → L-Methionine + Tetrahydrofolate  (d0)
   Genes: Sobic.008G178800 or Sobic.001G148900

4. 5-Methyltetrahydrofolate:L-homocysteine S-methyltransferase, EC 2.1.1.13
   L-Methionine + Tetrahydrofolate → Homocysteine + 5-Methyltetrahydrofolate  (d0)

5. 2-hydroxy-3-keto-5-methylthiopentenyl-1-phosphate phophatase, EC 3.1.3.77, 3.1.3.87
   H2O + 2-Hydroxy-3-keto-5-methylthiopentenyl-1-phosphate → 1,2-dihydroxy-3-keto-5-methylthiopentene + Phosphate  (d0)
   Genes: Sobic.005G110541 or Sobic.003G108800

6. 2-hydroxy-3-keto-5-methylthiopentenyl-1-phosphate phophatase, EC 3.1.3.77, 3.1.3.87
   1,2-dihydroxy-3-keto-5-methylthiopentene + Phosphate → H2O + 2-Hydroxy-3-keto-5-methylthiopentenyl-1-phosphate  (d0)

7. 2,3-diketo-5-methylthiopentyl-1-phosphate enolase, EC 3.1.3.77, 5.3.2.5
   2-Hydroxy-3-keto-5-methylthiopentenyl-1-phosphate → 2,3-diketo5-methylthio-1-phosphopentane  (d0)

Genes: Sobic.008G178800, Sobic.001G148900, Sobic.005G110541, Sobic.003G108800, Sobic.010G059200